# Biosynthesis of siderophore group nonribosomal peptides - Leclercia sp. J807
KEGG pathway lea01053
Organism: Leclercia sp. J807 (Prokaryotes > Bacteria > Enterobacteria > Leclercia)
Genes are placed on KEGG's reference pathway by orthology. The organism may not use every step.
Class: Metabolism > Metabolism of terpenoids and polyketides

Reactions
Chorismate <=> Isochorismate (R01717, EC 5.4.4.2). Catalysed by isochorismate synthase: entC (GNG26_05725); menaquinone-specific isochorismate synthase: menF (GNG26_15570).
Isochorismate => (2S,3S)-2,3-Dihydro-2,3-dihydroxybenzoate. Isochorismate + H2O <=> (2S,3S)-2,3-Dihydro-2,3-dihydroxybenzoate + Pyruvate (R03037, EC 3.3.2.1). Catalysed by bifunctional isochorismate lyase / aryl carrier protein: GNG26_05735.
(2S,3S)-2,3-Dihydro-2,3-dihydroxybenzoate => 2,3-Dihydroxybenzoate. (2S,3S)-2,3-Dihydro-2,3-dihydroxybenzoate + NAD+ <=> 2,3-Dihydroxybenzoate + NADH + H+ (R01505, EC 1.3.1.28). Catalysed by 2,3-dihydro-2,3-dihydroxybenzoate dehydrogenase: dhbA (GNG26_05740).
2,3-Dihydroxybenzoate => Enterochelin. 6 ATP + 3 2,3-Dihydroxybenzoate + 3 L-Serine <=> Enterochelin + 6 AMP + 6 Diphosphate (R07644, EC 6.3.2.14). Catalysed by bifunctional isochorismate lyase / aryl carrier protein: GNG26_05735; enterobactin synthetase component D / holo-[acyl-carrier protein] synthase: entD (GNG26_05375); 2,3-dihydroxybenzoate---[aryl-carrier protein] ligase: entE (GNG26_05730); L-serine---[L-seryl-carrier protein] ligase: entF (GNG26_05695).

Other genes on the map
entH (GNG26_05745): proofreading thioesterase EntH [K24147]
